Sulfur Metabolism (Isethionate) (SMP0441346)

Organism: Moraxella catarrhalis RH4
Category: Metabolite Pathway / Metabolic
Propagated by homology from SMP0000943

Description
The sulfur metabolism pathway starts in three possible ways. The first is the uptake of sulfate through an active transport reaction via a sulfate transport system containing an ATP-binding protein which hydrolyses ATP. Sulfate is converted by the sulfate adenylyltransferase enzymatic complex to adenosine phosphosulfate through the addition of adenine from a molecule of ATP, along with one phosphate group. Adenosine phosphosulfate is further converted to phoaphoadenosine phosphosulfate through an ATP hydrolysis and dehydrogenation reaction by the adenylyl-sulfate kinase. Phoaphoadenosine phosphosulfate is finally dehydrogenated and converted to sulfite by phosphoadenosine phosphosulfate reductase. This reaction requires magnesium, and adenosine 3',5'-diphosphate is the bi-product. A thioredoxin is also oxidized. Sulfite can also be produced from the dehydrogenation of cyanide along with the conversion of thiosulfate to thiocyanate by the thiosulfate sulfurtransferase enzymatic complex. Sulfite next undergoes a series of reactions that lead to the production of pyruvic acid, which is a precursor for pathways such as gluconeogenesis. The first reaction in this series is the conversion of sulfite to hydrogen sulfide through hygrogenation and the deoxygenation of sulfite to form a water molecule. The reaction is catalyzed by the sulfite reductase [NADPH] flavoprotein alpha and beta components. Siroheme, 4Fe-4S, flavin mononucleotide, and FAD function as cofactors or prosthetic groups. Hydrogen sulfide next undergoes dehydrogenation in a reversible reaction to form L-Cysteine and acetic acid, via the cysteine synthase complex and the coenzyme pyridoxal 5'-phosphate. L-Cysteine is dehydrogenated and converted to 2-aminoacrylic acid (a bronsted acid) and hydrogen sulfide(which may be reused) by a larger enzymatic complex composed of cysteine synthase A/B, protein malY, cystathionine-β-lyase, and tryptophanase, along with the coenzyme pyridoxal 5'-phosphate. 2-aminoacrylic acid isomerizes to 2-iminopropanoate, which along with a water molecule and a hydrogen ion is lastly converted to pyruvic acid and ammonium in a spontaneous fashion. The second possible initial starting point for sulfur metabolism is the import of taurine(an alternate sulfur source) into the cytoplasm via the taurine ABC transporter complex. Taurine, oxoglutaric acid, and oxygen are converted to sulfite by the alpha-ketoglutarate-dependent taurine dioxygenase. Carbon dioxide, succinic acid, and aminoacetaldehyde are bi-products of this reaction. Sulfite next enters pyruvic acid synthesis as already described. The third variant of sulfur metabolism starts with the import of an alkyl sulfate, in this case 1-butanesulfonate, into the cytoplasm via an aliphatic sulfonate ABC transporter complex which hydrolyses ATP. 1-butanesulfonate is dehydrogenated and along with oxygen is converted to sulfite and betaine aldehyde by the FMNH2-dependent alkanesulfonate monooxygenase enzyme. Water and flavin mononucleotide(which is used in a subsequent reaction as a prosthetic group) are also produced. Sulfite is next converted to pyruvic acid by the process already described.